553199.9 (emmamglass/PATHGENN): Terpenoid backbone biosynthesis
Organism: Cutibacterium acnes SK137
14 reactions and 11 genes.
The model file names no subsystems; reactions are grouped by the subsystem or pathway that their identifiers have in BiGG, VMH, KEGG or MetaCyc, so a group may be only a fragment of its pathway.
Gene identifiers with a prefix, such as pac:PPA1510, appear to be sequence matches in KEGG and can belong to other species.

1. 1-Deoxy-D-xylulose-5-phosphate isomeroreductase (rxn19646_c), EC 1.1.1.267
   2-C-methyl-D-erythritol4-phosphate + NADP <=> 1-deoxy-D-xylulose5-phosphate + NADPH + H+  (cytosol)
   Genes: pac:PPA1510

2. Cdp-Me Kinase (rxn27525_c), EC 2.7.1.148
   4--cytidine5-diphospho-2-C-methyl-D-erythritol + ATP <=> 2-phospho-4--cytidine5-diphospho-2-C-methyl-D-erythritol + ADP + H+  (cytosol)
   Genes: pac:PPA0527

3. 2-C-methyl-D-erythritol 2,4-cyclodiphosphate synthase (rxn28646_c), EC 4.6.1.12
   2-C-methyl-D-erythritol2-4-cyclodiphosphate + CMP => 2-phospho-4--cytidine5-diphospho-2-C-methyl-D-erythritol  (cytosol)
   Genes: pax:TIA2EST36_01765

4. (E)-4-hydroxy-3-methylbut-2-en-1-yl-diphosphate:oxidized ferredoxin (rxn32619_c), EC 1.17.7.1
   2 H+ + 2-C-methyl-D-erythritol2-4-cyclodiphosphate + 2 Reducedferredoxin <=> H2O + 1-Hydroxy-2-methyl-2-butenyl 4-diphosphate + 2 Oxidizedferredoxin  (cytosol)
   Genes: pak:HMPREF0675_4573

5. (E)-4-hydroxy-3-methylbut-2-en-1-yl diphosphate reductase (rxn26481_c), EC 1.17.1.2
   1-Hydroxy-2-methyl-2-butenyl 4-diphosphate + NADH + H+ => H2O + NAD + DMAPP  (cytosol)
   Genes: mtho:MOTHE_c13140 or pac:PPA0572

6. (2E,6E)-farnesyl diphosphate synthetase (rxn38135_c), EC 2.5.1.1
   DMAPP + Isopentenyldiphosphate => PPi + H+ + Geranyldiphosphate  (cytosol)
   Genes: pak:HMPREF0675_3801

7. (2E,6E)-farnesyl diphosphate synthase (rxn38104_c), EC 2.5.1.10
   Isopentenyldiphosphate + Geranyldiphosphate => Farnesyldiphosphate + PPi + H+  (cytosol)
   Genes: pak:HMPREF0675_3801

8. Trans,Trans-Farnesyl-Diphosphate:Isopentenyl-Diphosphate Farnesyltranstransferase (rxn38099_c), EC 2.5.1.29
   Isopentenyldiphosphate + Farnesyldiphosphate => Geranylgeranyl diphosphate + PPi + H+  (cytosol)
   Genes: pak:HMPREF0675_3801

9. Heppp Synthase (rxn29019_c), EC 2.5.1.30
   4 Isopentenyldiphosphate + Farnesyldiphosphate => all-trans-Heptaprenyl diphosphate + 4 PPi + 4 H+  (cytosol)
   Genes: pac:PPA1921

10. Undecaprenyl diphosphate synthase (rxn09345_c), EC 2.5.1.31
   8 Isopentenyldiphosphate + Farnesyldiphosphate => 8 PPi + 8 H+ + Bactoprenyl diphosphate  (cytosol)

11. Z-farnesyl diphosphate synthase (rxn14126_c), EC 2.5.1.68
   Isopentenyldiphosphate + Geranyldiphosphate => (2Z,6E)-Farnesyl diphosphate + PPi + H+  (cytosol)
   Genes: pac:PPA0564

12. (2Z,6E)-farnesyl-diphosphate:isopentenyl-diphosphate cistransferase (adding 9-11 isopentenyl units) (rxn16579_c), EC 2.5.1.88
   Isopentenyldiphosphate + (2Z,6E)-Farnesyl diphosphate <=> trans,polycis-Polyprenyl diphosphate + PPi + H+  (cytosol)
   Genes: strr:EKD16_07660

13. Isopentenylpyrophosphate Isomerase (rxn19936_c), EC 5.3.3.2
   Isopentenyldiphosphate <=> DMAPP  (cytosol)
   Genes: pax:TIA2EST36_10280

14. (E)-4-hydroxy-3-methylbut-2-en-1-yl diphosphate reductase (rxn19956_c), EC 1.17.1.2
   NADPH + H+ + 1-Hydroxy-2-methyl-2-butenyl 4-diphosphate => H2O + NADP + Isopentenyldiphosphate  (cytosol)
   Genes: mtho:MOTHE_c13140 or pac:PPA0572